AAA027L17_SEED_model (celawson87/reverseEcology): Reactions with no subsystem (part 2 of 2)
Organism: an organism or community that the file does not name
132 reactions and 118 genes.

63. isohexadecanoyl-lipoteichoic acid synthesis (n=24), linked, N-acetylglucosamine substituted (rxn10315_c0), EC 2.7.8.-
   Isohexadecanoyllipoteichoic acid (n=24), linked, unsubstituted + 24 UDP-N-acetylglucosamine <=> 24 UDP + Isohexadecanoyllipoteichoic acid (n=24), linked, N-acetyl-D-glucosamine  (cytosol_0)
   Genes: AAA027L17_AnnotatedGenome.CDS.1751

64. 8-methyl-3-oxo-nonanoyl-ACP:NADP+ oxidoreductase (rxn05418_c0), EC 1.1.1.0
   8-methyl-3-oxo-nonanoyl-ACP + H+ + NADPH <=> 8-methyl-3-hydroxy-nonanoyl-ACP + NADP  (cytosol_0)
   Genes: AAA027L17_AnnotatedGenome.CDS.1136 or AAA027L17_AnnotatedGenome.CDS.1398 or AAA027L17_AnnotatedGenome.CDS.1203 or AAA027L17_AnnotatedGenome.CDS.1540

65. stearoyl-lipoteichoic acid synthesis (n=24), linked, N-acetylglucosamine substituted (rxn10309_c0), EC 2.7.8.-
   Stearoyllipoteichoic acid (n=24), linked, unsubstituted + 24 UDP-N-acetylglucosamine <=> 24 UDP + Stearoyllipoteichoic acid (n=24), linked, N-acetyl-D-glucosamine  (cytosol_0)
   Genes: AAA027L17_AnnotatedGenome.CDS.1751

66. FACOAL160(ISO) (rxn05250_c0), EC 6.2.1.3
   H+ + ATP + fa6 + CoA => AMP + PPi + fa6coa  (cytosol_0)
   Genes: AAA027L17_AnnotatedGenome.CDS.1967 or AAA027L17_AnnotatedGenome.CDS.1190 or AAA027L17_AnnotatedGenome.CDS.1131

67. isohexadecanoyl-1-acylglycerol-3-phosphate O-acyltransferase (rxn10219_c0), EC 2.3.1.51
   1-isohexadecanoyl-sn-glycerol 3-phosphate + fa6coa => 1,2-diisohexadecanoyl-sn-glycerol 3-phosphate + CoA  (cytosol_0)
   Genes: AAA027L17_AnnotatedGenome.CDS.1639

68. isohexadecanoyl-glycerol-3-phosphate O-acyltransferase (rxn10210_c0), EC 2.3.1.15
   Glycerol-3-phosphate + fa6coa => 1-isohexadecanoyl-sn-glycerol 3-phosphate + CoA  (cytosol_0)
   Genes: AAA027L17_AnnotatedGenome.CDS.1381 and unknown gene

69. 9-methyl-3-oxo-decanoyl-ACP:NADP+ oxidoreductase (rxn05393_c0), EC 1.1.1.0
   9-methyl-3-oxo-decanoyl-ACP + H+ + NADPH <=> NADP + 9-methyl-3-hydroxy-decanoyl-ACP  (cytosol_0)
   Genes: AAA027L17_AnnotatedGenome.CDS.1136 or AAA027L17_AnnotatedGenome.CDS.1398 or AAA027L17_AnnotatedGenome.CDS.1203 or AAA027L17_AnnotatedGenome.CDS.1540

70. Dihydrolipoamide:NAD+ oxidoreductase (rxn01241_c0), EC 1.8.1.4
   Dihydrolipoamide + NAD <=> Lipoamide + H+ + NADH  (cytosol_0)
   Genes: AAA027L17_AnnotatedGenome.CDS.1260 or AAA027L17_AnnotatedGenome.CDS.1514

71. hydrogen peroxide reductase (thioredoxin) (rxn09296_c0), EC 1.11.1.-
   trdrd + H2O2 => trdox + 2 H2O  (cytosol_0)
   Genes: AAA027L17_AnnotatedGenome.CDS.1839

72. glycerol-3-phosphate acyltransferase (C18:1) (rxn08552_c0), EC 2.3.1.15
   Glycerol-3-phosphate + Octadecenoyl-ACP => ACP + 1-octadec-11-enoyl-sn-glycerol 3-phosphate  (cytosol_0)
   Genes: AAA027L17_AnnotatedGenome.CDS.1381 and unknown gene

73. 1-octadec-7-enoyl-sn-glycerol 3-phosphate O-acyltransferase (n-C18:1) (rxn08089_c0), EC 2.3.1.51
   1-octadec-11-enoyl-sn-glycerol 3-phosphate + Octadecenoyl-ACP => ACP + 1,2-dioctadec-11-enoyl-sn-glycerol 3-phosphate  (cytosol_0)
   Genes: AAA027L17_AnnotatedGenome.CDS.1639

74. RNA transcription (rxn13784_c0)
   => RNA transcription  (cytosol_0)
   Genes: unknown genes and (AAA027L17_AnnotatedGenome.CDS.1430 or AAA027L17_AnnotatedGenome.CDS.1294 or AAA027L17_AnnotatedGenome.CDS.1896) and unknown gene and AAA027L17_AnnotatedGenome.CDS.2064 and unknown genes and (AAA027L17_AnnotatedGenome.CDS.2029 or AAA027L17_AnnotatedGenome.CDS.1125) and unknown gene and (AAA027L17_AnnotatedGenome.CDS.1124 or AAA027L17_AnnotatedGenome.CDS.2028) and unknown genes

75. FACOAL170(ISO) (rxn05252_c0), EC 6.2.1.3
   H+ + ATP + CoA + fa11 => AMP + fa11coa + PPi  (cytosol_0)
   Genes: AAA027L17_AnnotatedGenome.CDS.1967 or AAA027L17_AnnotatedGenome.CDS.1190 or AAA027L17_AnnotatedGenome.CDS.1131

76. isoheptadecanoyl-1-acylglycerol-3-phosphate O-acyltransferase (rxn10214_c0), EC 2.3.1.51
   fa11coa + 1-isoheptadecanoyl-sn-glycerol 3-phosphate => 1,2-diisoheptadecanoyl-sn-glycerol 3-phosphate + CoA  (cytosol_0)
   Genes: AAA027L17_AnnotatedGenome.CDS.1639

77. isoheptadecanoyl-glycerol-3-phosphate O-acyltransferase (rxn10205_c0), EC 2.3.1.15
   Glycerol-3-phosphate + fa11coa => 1-isoheptadecanoyl-sn-glycerol 3-phosphate + CoA  (cytosol_0)
   Genes: AAA027L17_AnnotatedGenome.CDS.1381 and unknown gene

78. glycerol-3-phosphate acyltransferase (C14:0) (rxn08547_c0), EC 2.3.1.15
   Glycerol-3-phosphate + Myristoyl-ACP => 1-tetradecanoyl-sn-glycerol 3-phosphate + ACP  (cytosol_0)
   Genes: AAA027L17_AnnotatedGenome.CDS.1381 and unknown gene

79. NADH dehydrogenase (demethylmenaquinone-8 & 0 protons) (rxn08976_c0), EC 1.6.5.3
   H+ + NADH + 2-Demethylmenaquinone 8 => NAD + 2-Demethylmenaquinol 8  (cytosol_0)
   Genes: AAA027L17_AnnotatedGenome.CDS.1479

80. 12-methyl-3-oxo-tridecanoyl-ACP:NADP+ oxidoreductase (rxn05426_c0), EC 1.1.1.0
   12-methyl-3-oxo-tridecanoyl-ACP + H+ + NADPH <=> NADP + 12-methyl-3-hydroxy-tridecanoyl-ACP  (cytosol_0)
   Genes: AAA027L17_AnnotatedGenome.CDS.1136 or AAA027L17_AnnotatedGenome.CDS.1398 or AAA027L17_AnnotatedGenome.CDS.1203 or AAA027L17_AnnotatedGenome.CDS.1540

81. 6-methyl-3-oxo-octanoyl-ACP:NADP+ oxidoreductase (rxn05364_c0), EC 1.1.1.0
   H+ + 6-methyl-3-oxo-octanoyl-ACP + NADPH <=> 6-methyl-3-hydroxy-octanoyl-ACP + NADP  (cytosol_0)
   Genes: AAA027L17_AnnotatedGenome.CDS.1136 or AAA027L17_AnnotatedGenome.CDS.1398 or AAA027L17_AnnotatedGenome.CDS.1203 or AAA027L17_AnnotatedGenome.CDS.1540

82. 14-methyl-3-oxo-pentadecanoyl-ACP:NADP+ oxidoreductase (rxn05430_c0), EC 1.1.1.0
   H+ + 14-methyl-3-oxo-pentadecanoyl-ACP + NADPH <=> NADP + 14-methyl-3-hydroxy-pentadecanoyl-ACP  (cytosol_0)
   Genes: AAA027L17_AnnotatedGenome.CDS.1136 or AAA027L17_AnnotatedGenome.CDS.1398 or AAA027L17_AnnotatedGenome.CDS.1203 or AAA027L17_AnnotatedGenome.CDS.1540

83. FMN-dependent monooxygenase (hexanesulfonate) (rxn10067_c0)
   FMNH2 + hexanesulfonate + O2 => hexanal + H2O + Sulfite + FMN  (cytosol_0)
   Genes: AAA027L17_AnnotatedGenome.CDS.1331

84. FACOAL140(ISO) (rxn05247_c0), EC 6.2.1.3
   H+ + ATP + fa1 + CoA => AMP + PPi + fa1coa  (cytosol_0)
   Genes: AAA027L17_AnnotatedGenome.CDS.1967 or AAA027L17_AnnotatedGenome.CDS.1190 or AAA027L17_AnnotatedGenome.CDS.1131

85. isotetradecanoyl-glycerol-3-phosphate O-acyltransferase (rxn10207_c0), EC 2.3.1.15
   Glycerol-3-phosphate + fa1coa => 1-isotetradecanoyl-sn-glycerol 3-phosphate + CoA  (cytosol_0)
   Genes: AAA027L17_AnnotatedGenome.CDS.1381 and unknown gene

86. isotetradecanoyl-1-acylglycerol-3-phosphate O-acyltransferase (rxn10216_c0), EC 2.3.1.51
   1-isotetradecanoyl-sn-glycerol 3-phosphate + fa1coa => CoA + 1,2-diisotetradecanoyl-sn-glycerol 3-phosphate  (cytosol_0)
   Genes: AAA027L17_AnnotatedGenome.CDS.1639

87. NADH dehydrogenase (menaquinone-8 & 0 protons) (rxn08971_c0), EC 1.6.5.3
   H+ + NADH + Menaquinone 8 => NAD + Menaquinol 8  (cytosol_0)
   Genes: AAA027L17_AnnotatedGenome.CDS.1479

88. 4-methyl-3-oxo-pentanoyl-ACP:NADP+ oxidoreductase (rxn05410_c0), EC 1.1.1.0
   H+ + 4-methyl-3-oxo-pentanoyl-ACP + NADPH <=> NADP + 4-methyl-3-hydroxy-pentanoyl-ACP  (cytosol_0)
   Genes: AAA027L17_AnnotatedGenome.CDS.1136 or AAA027L17_AnnotatedGenome.CDS.1398 or AAA027L17_AnnotatedGenome.CDS.1203 or AAA027L17_AnnotatedGenome.CDS.1540

89. FACOAL150(anteiso) (rxn05248_c0), EC 6.2.1.3
   H+ + ATP + fa4 + CoA => AMP + fa4coa + PPi  (cytosol_0)
   Genes: AAA027L17_AnnotatedGenome.CDS.1967 or AAA027L17_AnnotatedGenome.CDS.1190 or AAA027L17_AnnotatedGenome.CDS.1131

90. anteisopentadecanoyl-glycerol-3-phosphate O-acyltransferase (rxn10209_c0), EC 2.3.1.15
   Glycerol-3-phosphate + fa4coa => CoA + 1-anteisopentadecanoyl-sn-glycerol 3-phosphate  (cytosol_0)
   Genes: AAA027L17_AnnotatedGenome.CDS.1381 and unknown gene

91. anteisopentadecanoyl-1-acylglycerol-3-phosphate O-acyltransferase (rxn10218_c0), EC 2.3.1.51
   fa4coa + 1-anteisopentadecanoyl-sn-glycerol 3-phosphate => 1,2-dianteisopentadecanoyl-sn-glycerol 3-phosphate + CoA  (cytosol_0)
   Genes: AAA027L17_AnnotatedGenome.CDS.1639

92. palmitoyl-lipoteichoic acid synthesis (n=24), linked, N-acetylglucosamine substituted (rxn10307_c0), EC 2.7.8.-
   Palmitoyllipoteichoic acid (n=24), linked, unsubstituted + 24 UDP-N-acetylglucosamine <=> 24 UDP + Palmitoyllipoteichoic acid (n=24), linked, N-acetyl-D-glucosamine  (cytosol_0)
   Genes: AAA027L17_AnnotatedGenome.CDS.1751

93. adenylate kinase (Inorganic triphosphate) (rxn10052_c0), EC 2.7.4.3
   H+ + AMP + Triphosphate <=> PPi + ADP  (cytosol_0)
   Genes: AAA027L17_AnnotatedGenome.CDS.2059

94. isotetradecanoyl-lipoteichoic acid synthesis (n=24), linked, N-acetylglucosamine substituted (rxn10312_c0), EC 2.7.8.-
   Isotetradecanoyllipoteichoic acid (n=24), linked, unsubstituted + 24 UDP-N-acetylglucosamine <=> 24 UDP + Isotetradecanoyllipoteichoic acid (n=24), linked, N-acetyl-D-glucosamine  (cytosol_0)
   Genes: AAA027L17_AnnotatedGenome.CDS.1751

95. 1L-myo-Inositol-1-phosphate lyase (isomerizing) (rxn00609_c0), EC 5.5.1.4
   Inositol 1-phosphate <=> D-glucose-6-phosphate  (cytosol_0)
   Genes: AAA027L17_AnnotatedGenome.CDS.1676

96. FACOAL170(anteiso) (rxn05251_c0), EC 6.2.1.3
   H+ + ATP + fa12 + CoA => fa12coa + AMP + PPi  (cytosol_0)
   Genes: AAA027L17_AnnotatedGenome.CDS.1967 or AAA027L17_AnnotatedGenome.CDS.1190 or AAA027L17_AnnotatedGenome.CDS.1131

97. anteisoheptadecanoyl-1-acylglycerol-3-phosphate O-acyltransferase (rxn10215_c0), EC 2.3.1.51
   1-anteisoheptadecanoyl-sn-glycerol 3-phosphate + fa12coa => 1,2-dianteisoheptadecanoyl-sn-glycerol 3-phosphate + CoA  (cytosol_0)
   Genes: AAA027L17_AnnotatedGenome.CDS.1639

98. anteisoheptadecanoyl-glycerol-3-phosphate O-acyltransferase (rxn10206_c0), EC 2.3.1.15
   fa12coa + Glycerol-3-phosphate => 1-anteisoheptadecanoyl-sn-glycerol 3-phosphate + CoA  (cytosol_0)
   Genes: AAA027L17_AnnotatedGenome.CDS.1381 and unknown gene

99. 13-methyl-3-oxo-tetra-decanoyl-ACP:NADP+ oxidoreductase (rxn05401_c0), EC 1.1.1.0
   13-methyl-3-oxo-tetra-decanoyl-ACP + H+ + NADPH <=> NADP + 13-methyl-3-hydroxy-tetra-decanoyl-ACP  (cytosol_0)
   Genes: AAA027L17_AnnotatedGenome.CDS.1136 or AAA027L17_AnnotatedGenome.CDS.1398 or AAA027L17_AnnotatedGenome.CDS.1203 or AAA027L17_AnnotatedGenome.CDS.1540

100. glycerol-3-phosphate acyltransferase (C14:1) (rxn08548_c0), EC 2.3.1.15
   Tetradecenoyl-ACP + Glycerol-3-phosphate => ACP + 1-tetradec-7-enoyl-sn-glycerol 3-phosphate  (cytosol_0)
   Genes: AAA027L17_AnnotatedGenome.CDS.1381 and unknown gene

101. 1-tetradec-7-enoyl-sn-glycerol 3-phosphate O-acyltransferase (n-C14:1) (rxn08085_c0), EC 2.3.1.51
   Tetradecenoyl-ACP + 1-tetradec-7-enoyl-sn-glycerol 3-phosphate => ACP + 1,2-ditetradec-7-enoyl-sn-glycerol 3-phosphate  (cytosol_0)
   Genes: AAA027L17_AnnotatedGenome.CDS.1639

102. glycerol-3-phosphate acyltransferase (C12:0) (rxn08546_c0), EC 2.3.1.15
   Glycerol-3-phosphate + Dodecanoyl-ACP => 1-dodecanoyl-sn-glycerol 3-phosphate + ACP  (cytosol_0)
   Genes: AAA027L17_AnnotatedGenome.CDS.1381 and unknown gene

103. 1-tetradecanoyl-sn-glycerol 3-phosphate O-acyltransferase (n-C12:0) (rxn08083_c0), EC 2.3.1.51
   1-dodecanoyl-sn-glycerol 3-phosphate + Dodecanoyl-ACP => 1,2-didodecanoyl-sn-glycerol 3-phosphate + ACP  (cytosol_0)
   Genes: AAA027L17_AnnotatedGenome.CDS.1639

104. isoheptadecanoyl-lipoteichoic acid synthesis (n=24), linked, N-acetylglucosamine substituted (rxn10310_c0), EC 2.7.8.-
   Isoheptadecanoyllipoteichoic acid (n=24), linked, unsubstituted + 24 UDP-N-acetylglucosamine <=> Isoheptadecanoyllipoteichoic acid (n=24), linked, N-acetyl-D-glucosamine + 24 UDP  (cytosol_0)
   Genes: AAA027L17_AnnotatedGenome.CDS.1751

105. palmitoyl-glycerol-3-phosphate O-acyltransferase (rxn10202_c0), EC 2.3.1.15
   Palmitoyl-CoA + Glycerol-3-phosphate => 1-hexadecanoyl-sn-glycerol 3-phosphate + CoA  (cytosol_0)
   Genes: AAA027L17_AnnotatedGenome.CDS.1381 and unknown gene

106. Undecaprenyl-diphospho-N-acetylmuramoyl-(N-acetylglucosamine)- (rxn03406_c0), EC 6.3.1.2
   ATP + NH3 + Undecaprenyl-diphospho-N-acetylmuramoyl-(N-acetylglucosamine)-L-alanyl-D-glutamyl-L-lysyl-D-alanyl-D-alanine => H+ + Phosphate + Undecaprenyl-diphospho-N-acetylmuramoyl-(N-acetylglucosamine)-L-alanyl-D-glutaminyl-L-lysyl-D-alanyl-D-alanine + ADP  (cytosol_0)
   Genes: AAA027L17_AnnotatedGenome.CDS.1949

107. 3-Hydroxy-2-methylpropanoate:NAD+ oxidoreductase (rxn01480_c0), EC 1.1.1.35
   3-Hydroxyisobutyrate + NAD <=> H+ + 3-Oxo-2-methylpropanoate + NADH  (cytosol_0)
   Genes: AAA027L17_AnnotatedGenome.CDS.1924

108. 2-Methyl-3-oxopropanoate:NAD+ oxidoreductase (CoA-propanoylating) (rxn00671_c0), EC 1.2.1.27
   3-Oxo-2-methylpropanoate + NAD + CoA <=> Propionyl-CoA + CO2 + NADH  (cytosol_0)
   Genes: AAA027L17_AnnotatedGenome.CDS.1088

109. aminopeptidase (rxn12638_c0)
   gly-pro-L + H2O => H+ + L-Proline + Glycine  (cytosol_0)
   Genes: AAA027L17_AnnotatedGenome.CDS.1538

110. aminopeptidase (rxn12643_c0), EC 3.4.13.18
   H2O + Ala-Leu => L-Leucine + L-Alanine  (cytosol_0)
   Genes: AAA027L17_AnnotatedGenome.CDS.1538

111. 4-methyl-3-oxo-hexanoyl-ACP:NADP+ oxidoreductase (rxn05360_c0), EC 1.1.1.0
   4-methyl-3-oxo-hexanoyl-ACP + H+ + NADPH <=> NADP + 4-methyl-3-hydroxy-hexanoyl-ACP  (cytosol_0)
   Genes: AAA027L17_AnnotatedGenome.CDS.1136 or AAA027L17_AnnotatedGenome.CDS.1398 or AAA027L17_AnnotatedGenome.CDS.1203 or AAA027L17_AnnotatedGenome.CDS.1540

112. fatty-acid--CoA ligase (octadecenoate) (rxn09448_c0), EC 6.2.1.3
   octadecenoate + H+ + ATP + CoA => AMP + Octadecenoyl-CoA + PPi  (cytosol_0)
   Genes: AAA027L17_AnnotatedGenome.CDS.1967 or AAA027L17_AnnotatedGenome.CDS.1190 or AAA027L17_AnnotatedGenome.CDS.1131

113. anteisopentadecanoyl-lipoteichoic acid synthesis (n=24), linked, N-acetylglucosamine substituted (rxn10314_c0), EC 2.7.8.-
   Anteisopentadecanoyllipoteichoic acid (n=24), linked, unsubstituted + 24 UDP-N-acetylglucosamine <=> 24 UDP + Anteisopentadecanoyllipoteichoic acid (n=24), linked, N-acetyl-D-glucosamine  (cytosol_0)
   Genes: AAA027L17_AnnotatedGenome.CDS.1751

114. 6-methyl-3-oxo-heptanoyl-ACP:NADP+ oxidoreductase (rxn05414_c0), EC 1.1.1.0
   6-methyl-3-oxo-heptanoyl-ACP + H+ + NADPH <=> NADP + 6-methyl-3-hydroxy-heptanoyl-ACP  (cytosol_0)
   Genes: AAA027L17_AnnotatedGenome.CDS.1136 or AAA027L17_AnnotatedGenome.CDS.1398 or AAA027L17_AnnotatedGenome.CDS.1203 or AAA027L17_AnnotatedGenome.CDS.1540

115. 15-methyl-3-oxo-hexa-decanoyl-ACP:NADP+ oxidoreductase (rxn05405_c0), EC 1.1.1.0
   15-methyl-3-oxo-hexa-decanoyl-ACP + H+ + NADPH <=> NADP + 15-methyl-3-hydroxy-hexa-decanoyl-ACP  (cytosol_0)
   Genes: AAA027L17_AnnotatedGenome.CDS.1136 or AAA027L17_AnnotatedGenome.CDS.1398 or AAA027L17_AnnotatedGenome.CDS.1203 or AAA027L17_AnnotatedGenome.CDS.1540

116. glycerol-3-phosphate acyltransferase (C16:1) (rxn08550_c0), EC 2.3.1.15
   Hexadecenoyl-ACP + Glycerol-3-phosphate => ACP + 1-hexadec-9-enoyl-sn-glycerol 3-phosphate  (cytosol_0)
   Genes: AAA027L17_AnnotatedGenome.CDS.1381 and unknown gene

117. 1-hexadec-7-enoyl-sn-glycerol 3-phosphate O-acyltransferase (n-C16:1) (rxn08087_c0), EC 2.3.1.51
   Hexadecenoyl-ACP + 1-hexadec-9-enoyl-sn-glycerol 3-phosphate => ACP + 1,2-dihexadec-9-enoyl-sn-glycerol 3-phosphate  (cytosol_0)
   Genes: AAA027L17_AnnotatedGenome.CDS.1639

118. FMNH2-dependent monooxygenase (ethanesulfonate) (rxn08469_c0)
   FMNH2 + O2 + ethanesulfonate => H2O + Sulfite + FMN + Acetaldehyde  (cytosol_0)
   Genes: AAA027L17_AnnotatedGenome.CDS.1331

119. fatty-acid--CoA ligase (hexadecenoate), peroxisomal (rxn09450_c0), EC 6.2.1.3
   H+ + ATP + hexadecenoate + CoA => Hexadecenoyl-CoA + AMP + PPi  (cytosol_0)
   Genes: AAA027L17_AnnotatedGenome.CDS.1967 or AAA027L17_AnnotatedGenome.CDS.1190 or AAA027L17_AnnotatedGenome.CDS.1131

120. 7-methyl-3-oxo-octanoyl-ACP:NADP+ oxidoreductase (rxn05389_c0), EC 1.1.1.0
   H+ + 7-methyl-3-oxo-octanoyl-ACP + NADPH <=> NADP + 7-methyl-3-hydroxy-octanoyl-ACP  (cytosol_0)
   Genes: AAA027L17_AnnotatedGenome.CDS.1136 or AAA027L17_AnnotatedGenome.CDS.1398 or AAA027L17_AnnotatedGenome.CDS.1203 or AAA027L17_AnnotatedGenome.CDS.1540

121. 14-methyl-3-oxo-hexa-decanoyl-ACP:NADP+ oxidoreductase (rxn05380_c0), EC 1.1.1.0
   H+ + 14-methyl-3-oxo-hexa-decanoyl-ACP + NADPH <=> 14-methyl-3-hydroxy-hexa-decanoyl-ACP + NADP  (cytosol_0)
   Genes: AAA027L17_AnnotatedGenome.CDS.1136 or AAA027L17_AnnotatedGenome.CDS.1398 or AAA027L17_AnnotatedGenome.CDS.1203 or AAA027L17_AnnotatedGenome.CDS.1540

122. isopentadecanoyl-lipoteichoic acid synthesis (n=24), linked, N-acetylglucosamine substituted (rxn10313_c0), EC 2.7.8.-
   Isopentadecanoyllipoteichoic acid (n=24), linked, unsubstituted + 24 UDP-N-acetylglucosamine <=> Isopentadecanoyllipoteichoic acid (n=24), linked, N-acetyl-D-glucosamine + 24 UDP  (cytosol_0)
   Genes: AAA027L17_AnnotatedGenome.CDS.1751

123. Ferrocytochrome-c:oxygen oxidoreductase (rxn00058_c0), EC 1.9.3.1
   4 H+ + 4 Cytochrome c2+ + O2 <=> 2 H2O + 4 Cytochrome c3+  (cytosol_0)
   Genes: AAA027L17_AnnotatedGenome.CDS.1887 or AAA027L17_AnnotatedGenome.CDS.1888 or (AAA027L17_AnnotatedGenome.CDS.1891 or AAA027L17_AnnotatedGenome.CDS.1889)

124. (S)-2-methylbutanoyl-CoA:oxygen 2,3-oxidoreductase (rxn02268_c0), EC 1.3.99.2
   2 2-Methylbutyryl-CoA + O2 => 2 H2O + 2 Tiglyl-CoA  (cytosol_0)
   Genes: AAA027L17_AnnotatedGenome.CDS.1238 or AAA027L17_AnnotatedGenome.CDS.1519 or AAA027L17_AnnotatedGenome.CDS.1145 or AAA027L17_AnnotatedGenome.CDS.1496

125. FMNH2-dependent monooxygenase (butanesulfonate) (rxn08470_c0), EC 1.14.14.5
   FMNH2 + butanesulfonate + O2 => H2O + Sulfite + FMN + Butanal  (cytosol_0)
   Genes: AAA027L17_AnnotatedGenome.CDS.1331

126. rxn04132 (rxn04132_c0)
   H2O + 5-Hydroxyisourate => CO2 + (R)-Allantoin  (cytosol_0)
   Genes: unknown gene

127. rxn04133 (rxn04133_c0)
   H2O + 5-Hydroxyisourate => Allantoin + CO2  (cytosol_0)
   Genes: unknown gene

128. EX H (EX_cpd00067_e0)
   H+ <=> H_b  (extracellular_0)

129. (S)-2-Aceto-2-hydroxybutanoate pyruvate-lyase (carboxylating) (rxn03194_c0), EC 2.2.1.6
   2-Hydroxyethyl-ThPP + 2-Oxobutyrate <=> 2-Aceto-2-hydroxybutanoate + TPP  (cytosol_0)
   Genes: AAA027L17_AnnotatedGenome.CDS.1114 and AAA027L17_AnnotatedGenome.CDS.1115

130. 2-Acetolactate pyruvate-lyase (carboxylating) (rxn02185_c0), EC 2.2.1.6
   ALCTT + TPP <=> 2-Hydroxyethyl-ThPP + Pyruvate  (cytosol_0)
   Genes: AAA027L17_AnnotatedGenome.CDS.1114 and AAA027L17_AnnotatedGenome.CDS.1115

131. Acetyl-CoA:carbon-dioxide ligase (ADP-forming) (rxn06673_c0), EC 6.4.1.2
   Carboxybiotin-carboxyl-carrier protein + Acetyl-CoA => Holo-[carboxylase] + Malonyl-CoA  (cytosol_0)
   Genes: (AAA027L17_AnnotatedGenome.CDS.1547 or AAA027L17_AnnotatedGenome.CDS.1777) and (AAA027L17_AnnotatedGenome.CDS.1547 or AAA027L17_AnnotatedGenome.CDS.1777)

132. biotin-carboxyl-carrier-protein:carbon-dioxide ligase (ADP-forming) (rxn06672_c0), EC 6.3.4.14
   ATP + Holo-[carboxylase] + H2CO3 <=> H+ + Phosphate + Carboxybiotin-carboxyl-carrier protein + ADP  (cytosol_0)
   Genes: unknown gene and AAA027L17_AnnotatedGenome.CDS.1261 and unknown genes